CP058975 (sDiegoMart/coralme): Cofactor and Prosthetic Group Metabolism
Organism: an organism or community that the file does not name
3 reactions and 8 genes.
The model file names no subsystems; reactions are grouped by the subsystem or pathway that their identifiers have in BiGG, VMH, KEGG or MetaCyc, so a group may be only a fragment of its pathway.

- Hydrogen peroxide + Reduced thioredoxin -> 2 H2O + Oxidized thioredoxin in the cytosol. Hydrogen peroxide reductase (thioredoxin) (EC 1.11.1.15, 1.11.1.16), encoded by (G_PA14_51290 [HXW90_07965] or G_PA14_18690 [HXW90_06460] or G_PA14_01710 [HXW90_15895] or G_PA14_18690 [HXW90_06460] or G_PA14_31810 [HXW90_13670]) and (G_PA14_69200 [HXW90_30115] or G_PA14_11340 [HXW90_28080]).
- Phosphate + N Ribosylnicotinamide <-> H+ + Nicotinamide + Alpha-D-Ribose 1-phosphate in the cytosol. Purine-nucleoside phosphorylase (EC 3.2.2.1), encoded by G_PA14_01760 [HXW90_21070].
- 3 H2O + 2-Amino-4-hydroxy-6-(erythro-1,2,3-trihydroxypropyl)dihydropteridine triphosphate -> 3 Phosphate + 2 H+ + Dihydroneopterin in the cytosol. Alkaline phosphatase (Dihydroneopterin) (EC 3.1.3.1), encoded by G_PA14_13330 [HXW90_04650].

Genes: G_PA14_51290, G_PA14_18690, G_PA14_01710, G_PA14_31810, G_PA14_69200, G_PA14_11340, G_PA14_01760, G_PA14_13330